2025-01-21-mbm-glucose-gf (C-CoMP-STC/GEM-mit1002): Valine, leucine and isoleucine biosynthesis
Organism: an organism or community that the file does not name
10 reactions and 5 genes.
The model file names no subsystems; reactions are grouped by the subsystem or pathway that their identifiers have in BiGG, VMH, KEGG or MetaCyc, so a group may be only a fragment of its pathway.

1. (R)-2,3-Dihydroxy-3-methylpentanoate:NADP+ oxidoreductase (isomerizing) (rxn03435_c0), EC 1.1.1.86
   NADP + 2,3-Dihydroxy-3-methylvalerate ⇌ NADPH + H+ + (R)-3-Hydroxy-3-methyl-2-oxopentanoate  (cytosol)
   Genes: 3924_gene or 3924_gene

2. (S)-2-Aceto-2-hydroxybutanoate:NADP+ oxidoreductase (isomerizing) (rxn03436_c0), EC 1.1.1.86, 5.4.99.3
   2-Aceto-2-hydroxybutanoate ⇌ (R)-3-Hydroxy-3-methyl-2-oxopentanoate  (cytosol)
   Genes: 3924_gene or 3924_gene

3. L-Valine:pyruvate aminotransferase (rxn00904_c0), EC 2.6.1.66
   Pyruvate + L-Valine ⇌ L-Alanine + 3-Methyl-2-oxobutanoate  (cytosol)
   Genes: 2260_gene

4. acetyl-CoA:3-methyl-2-oxobutanoate C-acetyltransferase (thioester-hydrolysing, carboxymethyl-forming) (rxn00902_c0), EC 4.1.3.12, 2.3.3.13
   H2O + Acetyl-CoA + 3-Methyl-2-oxobutanoate → 2-Isopropylmalate + CoA + H+  (cytosol)

5. L-Isoleucine:NAD+ oxidoreductase(deaminating) (rxn01573_c0), EC 1.4.1.9
   H2O + NAD + L-Isoleucine ⇌ NADH + NH3 + H+ + 3MOP  (cytosol)
   Genes: 1120_gene

6. (R)-2,3-Dihydroxy-3-methylbutanoate:NADP+ oxidoreductase (isomerizing) (rxn03068_c0), EC 1.1.1.86
   NADP + 2,3-Dihydroxy-isovalerate ⇌ NADPH + H+ + 2-Oxo-3-hydroxyisovalerate  (cytosol)
   Genes: 3924_gene or 3924_gene

7. pyruvate:2-oxobutanoate acetaldehydetransferase (decarboxylating) (rxn08043_c0), EC 2.2.1.6
   Pyruvate + H+ + 2-Oxobutyrate → CO2 + 2-Aceto-2-hydroxybutanoate  (cytosol)
   Genes: 487_gene and 488_gene

8. pyruvate:pyruvate acetaldehydetransferase (decarboxylating) (rxn15021_c0), EC 2.2.1.6, 4.1.3.18
   2 Pyruvate + H+ → CO2 + (2S)-2-hydroxy-2-methyl-3-oxobutanoate  (cytosol)
   Genes: 487_gene and 488_gene

9. 2-Oxo-4-methyl-3-carboxypentanoate decarboxylation (rxn01208_c0)
   H+ + 2-isopropyl-3-oxosuccinate → CO2 + 4MOP  (cytosol)

10. (R)-2,3-Dihydroxy-3-methylpentanoate hydro-lyase (rxn03437_c0), EC 4.2.1.9
   2,3-Dihydroxy-3-methylvalerate → H2O + 3MOP  (cytosol)

Genes: 3924_gene, 2260_gene, 1120_gene, 487_gene, 488_gene